# Phosphatidylethanolamine Biosynthesis PE(20:4(5Z,8Z,11Z,14Z)/20:3(8Z,11Z,14Z)) (SMP0166979, PW168648)

Organism: Rattus norvegicus
Category: Metabolite Pathway / Metabolic
Propagated by homology from SMP0015564

## Summary
Phosphatidylethanolamines (PE) are a class of phospholipids that incorporate a phosphoric acid headgroup into a diacylglycerol backbone. They are the second most abundant phospholipid in eukaryotic cell membranes, and contrary to phosphatidylcholine, it is concentrated with phosphatidylserine in the cell membrane's inner leaflet. In Homo sapiens, there exist two phosphatidylethanolamine biosynthesis pathways. In the visualization, all enzymes that are dark green in colour are membrane-localized. The first pathway synthesizes phosphatidylethanolamine from ethanolamine via the Kennedy pathway. First, the cytosol-localized enzyme choline/ethanolamine kinase catalyzes the conversion of choline into phosphocholine. Second, choline-phosphate cytidylyltransferase, localized to the endoplasmic reticulum membrane, catalyzes the conversion of phosphocholine to CDP-choline. Last, choline/ethanolaminephosphotransferase catalyzes phosphatidylcholine biosynthesis from CDP-choline. It requires either magnesium or manganese ions as cofactors. Phosphatidylethanolamine is also synthesized from phosphatidylserine at the mitochondrial inner membrane by phosphatidylserine decarboxylase. Phosphatidylserine, itself, is synthesized using a base-exchange reaction with phosphatidylcholine. This reaction is catalyzed by phosphatidylserine synthase which is located in the endoplasmic reticulum membrane.

## Reactions among these elements
1. Ethanolamine + Adenosine triphosphate => O-Phosphoethanolamine + Adenosine diphosphate + Hydrogen Ion; enzyme: Choline/ethanolamine kinase (Chka)
2. CDP-ethanolamine + DG(20:4(5Z,8Z,11Z,14Z)/20:3(8Z,11Z,14Z)/0:0) => Cytidine monophosphate + PE(20:4(5Z,8Z,11Z,14Z)/20:3(8Z,11Z,14Z)); enzyme: Choline/ethanolaminephosphotransferase
3. PC(20:4(5Z,8Z,11Z,14Z)/20:3(8Z,11Z,14Z)) + L-Serine => Choline + PS(20:4(5Z,8Z,11Z,14Z)/20:3(8Z,11Z,14Z)); enzyme: Phosphatidylserine synthase
4. PS(20:4(5Z,8Z,11Z,14Z)/20:3(8Z,11Z,14Z)) => PE(20:4(5Z,8Z,11Z,14Z)/20:3(8Z,11Z,14Z)) + Carbon dioxide; enzyme: Phosphatidylserine decarboxylase

## Proteins
Choline/ethanolamine kinase; Choline-phosphate cytidylyltransferase B; PhosphatidylSerine SYnthase; Choline/EthanolaminePhosphoTransferase

## Genes in the diagram
Etnk2, Pcyt1b, Ptdss1, Pisd, Selenoi

## Metabolites
Adenosine diphosphate; Adenosine triphosphate; Carbon dioxide; CDP-ethanolamine; Choline; Cytidine monophosphate; Cytidine triphosphate; DG(20:4(5Z,8Z,11Z,14Z)/20:3(8Z,11Z,14Z)/0:0); Ethanolamine; Hydrogen Ion; L-Serine; O-Phosphoethanolamine; PC(20:4(5Z,8Z,11Z,14Z)/20:3(8Z,11Z,14Z)); PE(20:4(5Z,8Z,11Z,14Z)/20:3(8Z,11Z,14Z)); Phosphatidylcholine; PS(20:4(5Z,8Z,11Z,14Z)/20:3(8Z,11Z,14Z)); Pyrophosphate

## References
PMID 15057822, PMID 15632090, PMID 22673903